Pathway: Exopolysaccharide biosynthesis - Bacillus cereus NC7401
KEGG pathway bnc00543
Organism: Bacillus cereus NC7401 (Prokaryotes > Bacteria > Bacilli > Bacillus)
Genes are placed on KEGG's reference pathway by orthology. The organism may not use every step.
Class: Metabolism > Glycan biosynthesis and metabolism

[Genes]
  BCN_5118: glycosyl transferase, group 4 family protein [K02851; EC 2.7.8.33, 2.7.8.35]
  BCN_0886: alginate O-acetyltransferase, putative [K19294]
  BCN_0887: alginate O-acetyltransferase, putative [K19294]
  BCN_0088: serine O-acetyltransferase [K00640; EC 2.3.1.30]
